One subsystem of akk_GCF_000020225.1 (Zhangjyfree/fast-mic-manuscript), a genome-scale metabolic model of an organism or community that the file does not name: 5 reactions and 2 genes.

- H2O + NAD + L-Glutamate <-> H+ + NH3 + NADH + 2-Oxoglutarate in the cytosol. L-Glutamate:NAD+ oxidoreductase (deaminating) (EC 1.4.1.3), encoded by NC_010655_1_2061.
- NAD + (S)-2-Hydroxyglutarate <-> H+ + NADH + 2-Oxoglutarate in the cytosol. (S)-alpha-hydroxyglutarate dehydrogenase (EC 1.1.1.399), encoded by NC_010655_1_710.
- NAD + 2-Hydroxyglutarate <-> H+ + NADH + 2-Oxoglutarate in the cytosol. rxn11732 (EC 1.1.1.399), encoded by NC_010655_1_710.
- NAD + (R)-2-Hydroxyglutarate <-> H+ + NADH + 2-Oxoglutarate in the cytosol. KETOGLUTREDUCT-RXN (EC 1.1.1.399), encoded by NC_010655_1_710.
- H2O + 2-amino-2-deoxyisochorismic acid -> H+ + Pyruvate + trans-2,3-dihydro-3-hydroxyanthranilic acid in the cytosol. phenazine-1-carboxylic acid synthesis, step 2 (EC 1.1.1.399), encoded by NC_010655_1_710.

Subsystem: L-glutamate degradation XI (reductive Stickland reaction)